One subsystem of Model Exported from COBRA Toolbox (emilpaulitz/PCM), a genome-scale metabolic model of an organism or community that the file does not name: 7 reactions and 4 genes.

- 2 6,7-Dimethyl-8-(D-ribityl)lumazine => Riboflavin + 5-Amino-6-(1-D-ribitylamino)uracil in the chloroplast. riboflavin synthase; 2.5.1.9, encoded by ATBla_1_2G20700.
- Orthophosphate + 2 H+, proton + 5-Amino-6-(1-D-ribitylamino)uracil => H2O, water + 5-Amino-6-(5'-phospho-D-ribitylamino)uracil in the chloroplast. 5-amino-6-(5-phospho-D-ribitylamino)uracil phosphohydrolase (reversible) (EC 3.1.3.104), encoded by ATBla_1_4G18350.
- 4 H2O, water + Guanosine triphosphate => 2 Orthophosphate + Formate + H+, proton + 2,5-Diamino-6-(5-phospho-D-ribosylamino)pyrimidin-4(3H)-one in the chloroplast. GTP 7,8-8,9-dihydrolase (diphosphate-forming) (EC 3.5.4.25), encoded by ATBla_1_5G62940.
- 2 Orthophosphate + Formate + H+, proton + 2,5-Diamino-6-(5-phospho-D-ribosylamino)pyrimidin-4(3H)-one => 4 H2O, water + Guanosine triphosphate in the chloroplast. GTP 7,8-8,9-dihydrolase (diphosphate-forming) (reversible) (EC 3.5.4.25), encoded by ATBla_1_5G62940.
- H2O, water + H+, proton + 2,5-Diamino-6-(5-phospho-D-ribosylamino)pyrimidin-4(3H)-one => 5-Amino-6-(5'-phosphoribosylamino)uracil + Ammonia in the chloroplast. diaminohydroxyphosphoribosylaminopyrimidine deaminase; 3.5.4.26, encoded by ATBla_1_4G27740.
- NADPH + H+, proton + 5-Amino-6-(5'-phosphoribosylamino)uracil => NADP+ + 5-Amino-6-(5'-phospho-D-ribitylamino)uracil in the chloroplast. aminodioxyphosphoribosylaminopyrimidine reductase; 1.1.1.193, encoded by ATBla_1_4G27740.
- H2O, water + 5-Amino-6-(5'-phospho-D-ribitylamino)uracil => Orthophosphate + 2 H+, proton + 5-Amino-6-(1-D-ribitylamino)uracil in the chloroplast. 5-amino-6-(5-phospho-D-ribitylamino)uracil phosphohydrolase (EC 3.1.3.104), encoded by ATBla_1_4G18350.

Genes: ATBla_1_2G20700, ATBla_1_5G62940, ATBla_1_4G27740, ATBla_1_4G18350

Subsystem: MetaCyc:flavin biosynthesis I (bacteria and plants)